One subsystem of Path2Models BMID000000142437, a genome-scale metabolic model of Chlamydia trachomatis serovar G (strain G/11222): 5 reactions and 2 genes.
The model assigns no subsystems; reactions are grouped by the KEGG pathway of their KEGG reaction, so a group may be only a fragment of its pathway. Arrows are two-way because the pipeline did not curate directions.

reaction | equation | compartment | EC | gene rule | PMID
ATP:D-tagatose-6-phosphate 1-phosphotransferase | H(+) + D-tagatose 1,6-bisphosphate + ADP <-> ATP + D-tagatofuranose 6-phosphate(2-) | intracellular | 2.7.1.11, 2.7.1.144, 2.7.1.145, 2.7.1.56 | G11222_01050 | -
CTP:D-Tagatose 6-phosphate 1-phosphotransferase | 2 H(+) + D-tagatose 1,6-bisphosphate + CDP <-> CTP(3-) + D-tagatofuranose 6-phosphate(2-) | intracellular | 2.7.1.11 | G11222_01050 | -
UTP:D-Tagatose 6-phosphate 1-phosphotransferase | 2 H(+) + D-tagatose 1,6-bisphosphate + UDP <-> UTP (3-) + D-tagatofuranose 6-phosphate(2-) | intracellular | 2.7.1.11 | G11222_01050 | -
ITP:D-Tagatose 6-phosphate 1-phosphotransferase | 2 H(+) + D-tagatose 1,6-bisphosphate + IDP <-> ITP(3-) + D-tagatofuranose 6-phosphate(2-) | intracellular | 2.7.1.11 | G11222_01050 | -
alpha-D-Glucose 1-phosphate 1,6-phosphomutase | alpha-D-glucose 6-phosphate(2-) <-> alpha-D-glucose 1-phosphate(2-) | intracellular | 5.4.2.10, 5.4.2.2, 5.4.2.5, 5.4.2.6, 5.4.2.8 | MetaCyc_GJU4_309_MONOMER | -

Subsystem: Galactose metabolism